# Cardiolipin Biosynthesis CL(18:2(9Z,12Z)/20:2(11Z,14Z)/16:0/22:5(4Z,7Z,10Z,13Z,16Z)) (SMP0657840)

Organism: Rattus norvegicus
Category: Metabolite Pathway / Metabolic
Propagated by homology from SMP02

## Description
Cardiolipin (CL) is an important component of the inner mitochondrial membrane where it constitutes about 20% of the total lipid composition. It is essential for the optimal function of numerous enzymes that are involved in mitochondrial energy metabolism (Wikipedia). Cardiolipin biosynthesis occurs mainly in the mitochondria, but there also exists an alternative synthesis route for CDP-diacylglycerol that takes place in the endoplasmic reticulum. This second route may supplement this pathway. All membrane-localized enzymes are coloured dark green in the image. First, dihydroxyacetone phosphate (or glycerone phosphate) from glycolysis is used by the cytosolic enzyme glycerol-3-phosphate dehydrogenase [NAD(+)] to synthesize sn-glycerol 3-phosphate. Second, the mitochondrial outer membrane enzyme glycerol-3-phosphate acyltransferase esterifies an acyl-group to the sn-1 position of sn-glycerol 3-phosphate to form 1-acyl-sn-glycerol 3-phosphate (lysophosphatidic acid or LPA). Third, the enzyme 1-acyl-sn-glycerol-3-phosphate acyltransferase converts LPA into phosphatidic acid (PA or 1,2-diacyl-sn-glycerol 3-phosphate) by esterifying an acyl-group to the sn-2 position of the glycerol backbone. PA is then transferred to the inner mitochondrial membrane to continue cardiolipin synthesis. Fourth, magnesium-dependent phosphatidate cytidylyltransferase catalyzes the conversion of PA into CDP-diacylglycerol. Fifth, CDP-diacylglycerol--glycerol-3-phosphate 3-phosphatidyltransferase synthesizes phosphatidylglycerophosphate (PGP). Sixth, phosphatidylglycerophosphatase and protein-tyrosine phosphatase dephosphorylates PGP to form phosphatidylglycerol (PG). Last, cardiolipin synthase catalyzes the synthesis of cardiolipin by transferring a phosphatidyl group from a second CDP-diacylglycerol to PG. It requires a divalent metal cation cofactor.

## References
PMID 15057822, PMID 22673903, PMID 15489334, PMID 15632090